AGORA2 Acinetobacter baumannii AB 1594 8: genome-scale metabolic model of Acinetobacter baumannii AB 1594 8 (version 2.01)
AGORA2 reconstructs the metabolism of human-associated microbes: drafts from KBase/ModelSEED refined with the DEMETER pipeline (Heinken et al. 2023, PMID 36658342).

The model has 1560 reactions, 1359 metabolites and 810 genes. Metabolites by compartment: cytosol 1073, extracellular space 143, periplasm 143.

Subsystems (reactions, genes):
- Transport, periplasmatic: 306, 0
- Glycerophospholipid metabolism: 182, 24
- Exchange/demand reaction: 157, 108
- Fatty acid synthesis: 131, 27
- Nucleotide interconversion: 56, 32
- Valine, leucine, and isoleucine metabolism: 36, 44
- Cell wall biosynthesis: 34, 19
- Lipopolysaccharide biosynthesis: 30, 11
- Arginine and proline metabolism: 26, 32
- Glycolysis/gluconeogenesis: 25, 35
- Folate metabolism: 24, 20
- Methionine and cysteine metabolism: 22, 25
- Glycine, serine, alanine, and threonine metabolism: 22, 27
- Ubiquinone and other terpenoid-quinone biosynthesis: 20, 8
- Citric acid cycle: 19, 22
- NAD metabolism: 19, 19
- Reactions with no subsystem: 19, 7
- Pyruvate metabolism: 18, 26
- Peptide metabolism: 18, 6
- Phenylalanine metabolism: 18, 25
- Histidine metabolism: 17, 23
- Biotin metabolism: 15, 7
- Pentose phosphate pathway: 15, 11
- Terpenoid backbone biosynthesis: 14, 8
- Glyoxylate and dicarboxylate metabolism: 14, 17
- Purine catabolism: 13, 13
- Vitamin B12 metabolism: 13, 8
- Thiamine metabolism: 13, 16
- Vitamin B2 metabolism: 13, 14
- Butanoate metabolism: 12, 24
- Purine synthesis: 12, 12
- Benzoate degradation: 11, 17
- Lysine metabolism: 11, 17
- Tryptophan metabolism: 11, 21
- CoA synthesis: 11, 8
- Vitamin B6 metabolism: 10, 8
- Glutamate metabolism: 10, 13
- Alanine and aspartate metabolism: 10, 19
- Tyrosine metabolism: 9, 15
- Pyrimidine synthesis: 9, 17
- Heme synthesis: 9, 8
- Propanoate metabolism: 8, 10
- Fatty acid oxidation: 8, 11
- Sulfur metabolism: 8, 9
- Pyrimidine catabolism: 8, 5
- Glutathione metabolism: 7, 11
- Urea cycle: 7, 9
- Aminosugar metabolism: 7, 8
- Drug metabolism: 6, 3
- Beta-alanine metabolism: 5, 10
- Ascorbate and aldarate metabolism: 5, 4
- Nitrogen metabolism: 5, 4
- Unassigned: 5, 4
- Pentose and glucuronate interconversions: 4, 7
- Naphthalene degradation: 4, 2
- Others: 4, 7
- Tetrahydrobiopterin metabolism: 3, 3
- Cholesterol metabolism: 3, 2
- Nucleotide salvage pathway: 3, 2
- Inositol phosphate metabolism: 3, 1
- ROS detoxification: 3, 8
- Polycyclic aromatic hydrocarbon degradation: 2, 1
- Nucleotide sugar metabolism: 2, 0
- Galactose metabolism: 2, 4
- tRNA Charging: 2, 2
- Fructose and mannose metabolism: 2, 3
- Starch and sucrose metabolism: 2, 2
- Carbon fixation pathways in prokaryotes: 1, 6
- Aminobenzoate degradation: 1, 1
- Phosphonate and phosphinate metabolism: 1, 1
- Miscellaneous: 1, 2
- Biosynthesis of siderophore group nonribosomal peptides: 1, 1
- Transport, extracellular: 1, 1
- Aminophosphonate metabolism: 1, 1
- Oxidative phosphorylation: 1, 1